A KEGG organism pathway
Organism: Streptococcus agalactiae SA20 (Prokaryotes > Bacteria > Bacilli > Streptococcus)
The steps and any description are KEGG's general ones. This genome's genes are matched to them by orthology.

## Reaction sequence 1
1) D-Fructose 6-phosphate + D-Glyceraldehyde 3-phosphate <=> D-Erythrose 4-phosphate + D-Xylulose 5-phosphate (R01067, EC 2.2.1.1). Catalysed by transketolase: SaSA20_0193, tkt (SaSA20_0250).
2) D-Erythrose 4-phosphate + D-Fructose 6-phosphate <=> Sedoheptulose 7-phosphate + D-Glyceraldehyde 3-phosphate. Sedoheptulose 7-phosphate + D-Glyceraldehyde 3-phosphate <=> D-Erythrose 4-phosphate + D-Fructose 6-phosphate (R08575, EC 2.2.1.2). Catalysed by transaldolase: SaSA20_1517.
3) Sedoheptulose 7-phosphate + D-Glyceraldehyde 3-phosphate <=> D-Ribose 5-phosphate + D-Xylulose 5-phosphate (R01641, EC 2.2.1.1). Catalysed by transketolase: SaSA20_0193, tkt.
4) D-Xylulose 5-phosphate <=> D-Ribulose 5-phosphate. D-Ribulose 5-phosphate <=> D-Xylulose 5-phosphate (R01529, EC 5.1.3.1). Catalysed by ribulose-phosphate 3-epimerase: rpe (SaSA20_1483).
5) D-Ribulose 5-phosphate <=> D-Ribose 5-phosphate. D-Ribose 5-phosphate <=> D-Ribulose 5-phosphate (R01056, EC 5.3.1.6). Catalysed by ribose 5-phosphate isomerase A: rpiA (SaSA20_1002).

## Reaction sequence 2
1) Ascorbate <=> L-Ascorbate 6-phosphate. Protein N(pi)-phospho-L-histidine + Ascorbate <=> Protein histidine + L-Ascorbate 6-phosphate (R07671, EC 2.7.1.194). Catalysed by ascorbate PTS system EIIA or EIIAB component: SaSA20_1521; ascorbate PTS system EIIB component: SaSA20_0190, SaSA20_1522; ascorbate PTS system EIIC component: SaSA20_0191, SaSA20_1523.
2) L-Ascorbate 6-phosphate <=> 3-Dehydro-L-gulonate 6-phosphate. L-Ascorbate 6-phosphate + H2O <=> 3-Dehydro-L-gulonate 6-phosphate (R07677, EC 3.1.1.-). Catalysed by L-ascorbate 6-phosphate lactonase: SaSA20_1508.
3) 3-Dehydro-L-gulonate 6-phosphate <=> L-Xylulose 5-phosphate. 3-Dehydro-L-gulonate 6-phosphate + H+ <=> L-Xylulose 5-phosphate + CO2 (R07125, EC 4.1.1.85). Catalysed by 3-dehydro-L-gulonate-6-phosphate decarboxylase: ulaD (SaSA20_1520).
4) L-Xylulose 5-phosphate <=> L-Ribulose 5-phosphate. L-Ribulose 5-phosphate <=> L-Xylulose 5-phosphate (R03244, EC 5.1.3.22). Catalysed by L-ribulose-5-phosphate 3-epimerase: SaSA20_1519.
5) L-Ribulose 5-phosphate <=> D-Xylulose 5-phosphate (R05850, EC 5.1.3.4). Catalysed by L-ribulose-5-phosphate 4-epimerase: sgaE (SaSA20_1518).

## Reaction sequence 3 (genes listed for only part of it)
1) CO2 + D-Ribulose 1,5-bisphosphate <=> 3-Phospho-D-glycerate. Reaction R00024. No gene is listed for this step.
2) 3-Phospho-D-glycerate <=> 3-Phospho-D-glyceroyl phosphate. ATP + 3-Phospho-D-glycerate <=> ADP + 3-Phospho-D-glyceroyl phosphate (R01512, EC 2.7.2.3). Catalysed by phosphoglycerate kinase: pgk (SaSA20_1473).
3) 3-Phospho-D-glyceroyl phosphate <=> D-Glyceraldehyde 3-phosphate. D-Glyceraldehyde 3-phosphate + Orthophosphate + NAD+ <=> 3-Phospho-D-glyceroyl phosphate + NADH + H+ (R01061, EC 1.2.1.12). Catalysed by glyceraldehyde 3-phosphate dehydrogenase (phosphorylating): gap (SaSA20_1475).
4) D-Glyceraldehyde 3-phosphate <=> Glycerone phosphate (R01015, EC 5.3.1.1). Catalysed by triosephosphate isomerase (TIM): tpiA (SaSA20_0638).
5) D-Glyceraldehyde 3-phosphate + Glycerone phosphate <=> D-Fructose 1,6-bisphosphate. D-Fructose 1,6-bisphosphate <=> Glycerone phosphate + D-Glyceraldehyde 3-phosphate (R01068, EC 4.1.2.13). Catalysed by fructose-bisphosphate aldolase, class II: fba (SaSA20_0124).
6) D-Fructose 1,6-bisphosphate <=> D-Fructose 6-phosphate. D-Fructose 1,6-bisphosphate + H2O <=> D-Fructose 6-phosphate + Orthophosphate (R00762, EC 3.1.3.11). Catalysed by fructose-1,6-bisphosphatase III: SaSA20_0501.
7) D-Fructose 6-phosphate + D-Glyceraldehyde 3-phosphate <=> D-Erythrose 4-phosphate + D-Xylulose 5-phosphate. Reaction R01067 (SaSA20_0193, tkt), as in step 1 of reaction sequence 1.
8) D-Erythrose 4-phosphate + Glycerone phosphate <=> Sedoheptulose 1,7-bisphosphate. Sedoheptulose 1,7-bisphosphate <=> Glycerone phosphate + D-Erythrose 4-phosphate (R01829, EC 4.1.2.13). Catalysed by fructose-bisphosphate aldolase, class II: fba.
9) From the product of step 7: D-Erythrose 4-phosphate + D-Fructose 6-phosphate <=> Sedoheptulose 7-phosphate + D-Glyceraldehyde 3-phosphate. Reaction R08575 (SaSA20_1517), as in step 2 of reaction sequence 1.
10) From the product of step 8: Sedoheptulose 1,7-bisphosphate <=> Sedoheptulose 7-phosphate. Reaction R01845. No gene is listed for this step.
11) Sedoheptulose 7-phosphate + D-Glyceraldehyde 3-phosphate <=> D-Ribose 5-phosphate + D-Xylulose 5-phosphate. Reaction R01641 (SaSA20_0193, tkt), as in step 3 of reaction sequence 1.
12) D-Ribose 5-phosphate <=> D-Ribulose 5-phosphate. Reaction R01056 (rpiA), as in step 5 of reaction sequence 1.
13) From the product of step 11: D-Xylulose 5-phosphate <=> D-Ribulose 5-phosphate. Reaction R01529 (rpe), as in step 4 of reaction sequence 1.
14) D-Ribulose 5-phosphate <=> D-Ribulose 1,5-bisphosphate. Reaction R01523. No gene is listed for this step.

## Reaction sequence 4 (genes listed for only part of it)
1) beta-D-Glucose 6-phosphate <=> D-Glucono-1,5-lactone 6-phosphate. Reaction R02736 or R10907. No gene is listed for this step.
2) D-Glucono-1,5-lactone 6-phosphate <=> 6-Phospho-D-gluconate. Reaction R02035. No gene is listed for this step.
3) 6-Phospho-D-gluconate <=> D-Ribulose 5-phosphate. Reaction R01528 or R10221. No gene is listed for this step.
4) D-Ribulose 5-phosphate <=> D-Xylulose 5-phosphate. Reaction R01529 (rpe), as in step 4 of reaction sequence 1.
5) From the product of step 3: D-Ribulose 5-phosphate <=> D-Ribose 5-phosphate. Reaction R01056 (rpiA), as in step 5 of reaction sequence 1.
6) D-Ribose 5-phosphate + D-Xylulose 5-phosphate <=> Sedoheptulose 7-phosphate + D-Glyceraldehyde 3-phosphate. Reaction R01641 (SaSA20_0193, tkt), as in step 3 of reaction sequence 1.
7) Sedoheptulose 7-phosphate + D-Glyceraldehyde 3-phosphate <=> D-Erythrose 4-phosphate + D-Fructose 6-phosphate. Reaction R08575 (SaSA20_1517), as in step 2 of reaction sequence 1.
8) D-Erythrose 4-phosphate + D-Xylulose 5-phosphate <=> D-Fructose 6-phosphate + D-Glyceraldehyde 3-phosphate. Reaction R01067 (SaSA20_0193, tkt), as in step 1 of reaction sequence 1.
9) D-Fructose 6-phosphate <=> alpha-D-Glucose 6-phosphate. alpha-D-Glucose 6-phosphate <=> D-Fructose 6-phosphate (R13199, EC 5.3.1.9). Catalysed by glucose-6-phosphate isomerase: pga (SaSA20_0368).
10) alpha-D-Glucose 6-phosphate <=> beta-D-Glucose 6-phosphate (R02739, EC 5.3.1.9). Catalysed by glucose-6-phosphate isomerase: pga.

## Reaction sequence 5 (genes listed for only part of it)
1) D-Gluconic acid <=> 2-Dehydro-3-deoxy-D-gluconate. Reaction R01538. No gene is listed for this step.
2) 2-Dehydro-3-deoxy-D-gluconate <=> 2-Dehydro-3-deoxy-6-phospho-D-gluconate. ATP + 2-Dehydro-3-deoxy-D-gluconate <=> ADP + 2-Dehydro-3-deoxy-6-phospho-D-gluconate (R01541, EC 2.7.1.45). Catalysed by 2-dehydro-3-deoxygluconokinase: SaSA20_1560.
3) 2-Dehydro-3-deoxy-6-phospho-D-gluconate <=> D-Glyceraldehyde 3-phosphate + Pyruvate (R05605, EC 4.1.2.14). Catalysed by 2-dehydro-3-deoxyphosphogluconate aldolase / (4S)-4-hydroxy-2-oxoglutarate aldolase: SaSA20_1561.
4) D-Glyceraldehyde 3-phosphate <=> 3-Phospho-D-glyceroyl phosphate. Reaction R01061 (gap), as in step 3 of reaction sequence 3.
5) 3-Phospho-D-glyceroyl phosphate <=> 3-Phospho-D-glycerate. Reaction R01512 (pgk), as in step 2 of reaction sequence 3.

## Reaction sequence 6 (genes listed for only part of it)
1) Phosphoenolpyruvate <=> Oxaloacetate. Orthophosphate + Oxaloacetate <=> H2O + Phosphoenolpyruvate + CO2 (R00345, EC 4.1.1.31). Catalysed by phosphoenolpyruvate carboxylase: ppc (SaSA20_0635).
2) Oxaloacetate <=> (S)-Malate. Reaction R00343. No gene is listed for this step.
3) (S)-Malate <=> Pyruvate + CO2. Reaction R00216. No gene is listed for this step.
4) Pyruvate <=> Phosphoenolpyruvate. ATP + Pyruvate + Orthophosphate <=> AMP + Phosphoenolpyruvate + Diphosphate (R00206, EC 2.7.9.1). Catalysed by pyruvate, orthophosphate dikinase: SaSA20_1383.

## Further reactions
Acetyl-CoA <=> Malonyl-CoA. ATP + Acetyl-CoA + HCO3- <=> ADP + Orthophosphate + Malonyl-CoA (R00742, EC 6.4.1.2). Catalysed by acetyl-CoA carboxylase, biotin carboxylase subunit: accC (SaSA20_0320); acetyl-CoA carboxylase carboxyl transferase subunit alpha: accA (SaSA20_0322); acetyl-CoA carboxylase carboxyl transferase subunit beta: accD (SaSA20_0321); acetyl-CoA carboxylase biotin carboxyl carrier protein: SaSA20_0318.
Acetoacetyl-CoA <=> Acetyl-CoA. 2 Acetyl-CoA <=> CoA + Acetoacetyl-CoA (R00238, EC 2.3.1.9). Catalysed by acetyl-CoA C-acetyltransferase: atoB (SaSA20_0453).
Catechol <=> 2-Hydroxymuconate semialdehyde. Catechol + Oxygen <=> 2-Hydroxymuconate semialdehyde (R00816, EC 1.13.11.2). Catalysed by catechol 2,3-dioxygenase: SaSA20_1692.
2-Hydroxymuconate <=> gamma-Oxalocrotonate (R03966, EC 5.3.2.6). Catalysed by 4-oxalocrotonate tautomerase: SaSA20_0900.
Acetaldehyde <=> Acetyl-CoA. Acetaldehyde + CoA + NAD+ <=> Acetyl-CoA + NADH + H+ (R00228, EC 1.2.1.10). Catalysed by acetaldehyde dehydrogenase / alcohol dehydrogenase: SaSA20_0053.
4-Methylcatechol <=> 2-Hydroxy-5-methyl-cis,cis-muconic semialdehyde. 4-Methylcatechol + Oxygen <=> 2-Hydroxy-5-methyl-cis,cis-muconic semialdehyde (R05295, EC 1.13.11.2). Catalysed by catechol 2,3-dioxygenase: SaSA20_1692.
2-Hydroxy-5-methyl-cis,cis-muconate <=> 2-Oxo-5-methyl-cis-muconate (R05389, EC 5.3.2.6). Catalysed by 4-oxalocrotonate tautomerase: SaSA20_0900.
Glycine <=> L-Serine. 5,10-Methylenetetrahydrofolate + Glycine + H2O <=> Tetrahydrofolate + L-Serine (R00945, EC 2.1.2.1). Catalysed by glycine hydroxymethyltransferase: SaSA20_0549d, glyA (SaSA20_0895).
D-Glycerate <=> 2-Phospho-D-glycerate. D-Glycerate + ATP <=> 2-Phospho-D-glycerate + ADP (R08572, EC 2.7.1.165). Catalysed by glycerate 2-kinase: SaSA20_0667.
2-Phospho-D-glycerate <=> Phosphoenolpyruvate. 2-Phospho-D-glycerate <=> Phosphoenolpyruvate + H2O (R00658, EC 4.2.1.11). Catalysed by enolase 1/2/3: eno (SaSA20_0534).
Acetate <=> Acetyl phosphate. ATP + Acetate <=> ADP + Acetyl phosphate (R00315, EC 2.7.2.1). Catalysed by acetate kinase: ackA (SaSA20_0164).
Formate + Tetrahydrofolate <=> 10-Formyltetrahydrofolate. Tetrahydrofolate + Formate + ATP <=> ADP + Orthophosphate + 10-Formyltetrahydrofolate (R00943, EC 6.3.4.3). Catalysed by formate--tetrahydrofolate ligase: fhs (SaSA20_0879).
10-Formyltetrahydrofolate <=> 5,10-Methenyltetrahydrofolate. 5,10-Methenyltetrahydrofolate + H2O <=> 10-Formyltetrahydrofolate + H+ (R01655, EC 3.5.4.9). Catalysed by methylenetetrahydrofolate dehydrogenase (NADP+) / methenyltetrahydrofolate cyclohydrolase: folD (SaSA20_0479).
5,10-Methenyltetrahydrofolate <=> 5,10-Methylenetetrahydrofolate. 5,10-Methylenetetrahydrofolate + NADP+ <=> 5,10-Methenyltetrahydrofolate + NADPH (R01220, EC 1.5.1.5). Catalysed by methylenetetrahydrofolate dehydrogenase (NADP+) / methenyltetrahydrofolate cyclohydrolase: folD.
5,10-Methylenetetrahydrofolate <=> 5-Methyltetrahydrofolate. 5-Methyltetrahydrofolate + NAD+ <=> 5,10-Methylenetetrahydrofolate + NADH + H+ (R07168, EC 1.5.1.54). Catalysed by methionine synthase / methylenetetrahydrofolate reductase (NADH): SaSA20_1663.
L-Aspartate <=> 4-Phospho-L-aspartate. ATP + L-Aspartate <=> ADP + 4-Phospho-L-aspartate (R00480, EC 2.7.2.4). Catalysed by aspartate kinase: SaSA20_0308.
4-Phospho-L-aspartate <=> L-Aspartate 4-semialdehyde. L-Aspartate 4-semialdehyde + Orthophosphate + NADP+ <=> 4-Phospho-L-aspartate + NADPH + H+ (R02291, EC 1.2.1.11). Catalysed by aspartate-semialdehyde dehydrogenase: asd (SaSA20_0876).
D-Fructose 6-phosphate <=> D-Fructose 1,6-bisphosphate. ATP + D-Fructose 6-phosphate <=> ADP + D-Fructose 1,6-bisphosphate (R00756, EC 2.7.1.11). Catalysed by 6-phosphofructokinase 1: pfkA (SaSA20_0789).
Pyruvate <=> Phosphoenolpyruvate. ATP + Pyruvate <=> ADP + Phosphoenolpyruvate (R00200, EC 2.7.1.40). Catalysed by pyruvate kinase: SaSA20_0790.
Pyruvate <=> Acetyl-CoA. Pyruvate + CoA + NAD+ <=> Acetyl-CoA + CO2 + NADH + H+ (R00209, EC 1.2.1.104). Catalysed by pyruvate dehydrogenase E1 component subunit alpha: SaSA20_0753; pyruvate dehydrogenase E1 component subunit beta: SaSA20_0754; dihydrolipoyl dehydrogenase: SaSA20_0756; pyruvate dehydrogenase E2 component (dihydrolipoyllysine-residue acetyltransferase): SaSA20_0755.
Pyruvate <=> Acetyl-CoA. Acetyl-CoA + Formate <=> CoA + Pyruvate (R00212, EC 2.3.1.54). Catalysed by formate C-acetyltransferase: SaSA20_1435.
2-Oxoglutarate <=> Succinyl-CoA. 2-Oxoglutarate + CoA + NAD+ <=> Succinyl-CoA + CO2 + NADH + H+ (R08549, EC 1.2.1.105). Catalysed by dihydrolipoyl dehydrogenase: SaSA20_0756.
3-Phospho-D-glycerate <=> 3-Phosphonooxypyruvate. 3-Phospho-D-glycerate + NAD+ <=> 3-Phosphonooxypyruvate + NADH + H+ (R01513, EC 1.1.1.95). Catalysed by D-3-phosphoglycerate dehydrogenase / 2-oxoglutarate reductase: SaSA20_1287.
D-Glyceraldehyde 3-phosphate <=> 3-Phospho-D-glycerate. D-Glyceraldehyde 3-phosphate + NADP+ + H2O <=> 3-Phospho-D-glycerate + NADPH + H+ (R01058, EC 1.2.1.9). Catalysed by glyceraldehyde-3-phosphate dehydrogenase (NADP+): gapN (SaSA20_0697).
D-Ribose 5-phosphate <=> 5-Phospho-alpha-D-ribose 1-diphosphate. ATP + D-Ribose 5-phosphate <=> AMP + 5-Phospho-alpha-D-ribose 1-diphosphate (R01049, EC 2.7.6.1). Catalysed by ribose-phosphate pyrophosphokinase: prs (SaSA20_0017), prs2 (SaSA20_0916).
L-Serine <=> O-Acetyl-L-serine. L-Serine + Acetyl-CoA <=> O-Acetyl-L-serine + CoA (R00586, EC 2.3.1.30). Catalysed by serine O-acetyltransferase: cysE (SaSA20_0198).
L-Serine <=> 5,10-Methylenetetrahydromethanopterin. L-Serine + 5,6,7,8-Tetrahydromethanopterin <=> 5,10-Methylenetetrahydromethanopterin + Glycine + H2O (R09099, EC 2.1.2.1). Catalysed by glycine hydroxymethyltransferase: SaSA20_0549d, glyA.
2-Phospho-D-glycerate <=> 3-Phospho-D-glycerate (R01518, EC 5.4.2.11). Catalysed by 2,3-bisphosphoglycerate-dependent phosphoglycerate mutase: gpmA (SaSA20_0639).
alpha-D-Glucose 6-phosphate <=> beta-D-Fructose 6-phosphate (R02740, EC 5.3.1.9). Catalysed by glucose-6-phosphate isomerase: pga.
2,3-Dihydroxytoluene <=> 2-Hydroxy-6-keto-2,4-heptadienoate. 2,3-Dihydroxytoluene + Oxygen <=> 2-Hydroxy-6-keto-2,4-heptadienoate (R04089, EC 1.13.11.2). Catalysed by catechol 2,3-dioxygenase: SaSA20_1692.
Ammonia <=> L-Glutamine. ATP + L-Glutamate + Ammonia <=> ADP + Orthophosphate + L-Glutamine (R00253, EC 6.3.1.2). Catalysed by glutamine synthetase: glnA (SaSA20_1470).
Acrylic acid <=> Acrylamide. Acrylic acid + Ammonia <=> Acrylamide + H2O (R05551, EC 3.5.1.4). Catalysed by amidase: SaSA20_1209, SaSA20_1329.
3'-Phosphoadenylyl sulfate <=> Adenylyl sulfate. 3'-Phosphoadenylyl sulfate + H2O <=> Adenylyl sulfate + Orthophosphate (R00508, EC 3.1.3.7). Catalysed by bifunctional oligoribonuclease and PAP phosphatase NrnA: SaSA20_0521.
Carbamoyl phosphate <=> Ammonia + CO2. ATP + Ammonia + HCO3- <=> ADP + Carbamoyl phosphate + H2O (R00150, EC 2.7.2.2). Catalysed by carbamate kinase: SaSA20_1722, arcC (SaSA20_1764).
D-Glucose 1-phosphate <=> UDP-glucose. UTP + D-Glucose 1-phosphate <=> Diphosphate + UDP-glucose (R00289, EC 2.7.7.9). Catalysed by UTP--glucose-1-phosphate uridylyltransferase: galU (SaSA20_0372).
O-Phospho-L-serine <=> L-Serine. O-Phospho-L-serine + H2O <=> L-Serine + Orthophosphate (R00582, EC 3.1.3.3). Catalysed by phosphoserine phosphatase: SaSA20_0531.
(R)-Lactate <=> Pyruvate. (R)-Lactate + NAD+ <=> Pyruvate + NADH + H+ (R00704, EC 1.1.1.28). Catalysed by D-lactate dehydrogenase: ldhD_1 (SaSA20_0576).
Ethanol <=> Acetaldehyde. Ethanol + NAD+ <=> Acetaldehyde + NADH + H+ (R00754, EC 1.1.1.1). Catalysed by acetaldehyde dehydrogenase / alcohol dehydrogenase: SaSA20_0053; alcohol dehydrogenase, propanol-preferring: adhP (SaSA20_0054).
D-Fructose 1-phosphate <=> Glycerone phosphate. D-Fructose 1-phosphate <=> Glycerone phosphate + D-Glyceraldehyde (R02568, EC 4.1.2.13). Catalysed by fructose-bisphosphate aldolase, class II: fba.
D-Glucose 1-phosphate <=> alpha-D-Glucose 6-phosphate (R00959, EC 5.4.2.2). Catalysed by phosphoglucomutase: SaSA20_0478, pgmA (SaSA20_0890).
Butanal <=> Butanoyl-CoA. Butanal + CoA + NAD+ <=> Butanoyl-CoA + NADH + H+ (R01172, EC 1.2.1.10). Catalysed by acetaldehyde dehydrogenase / alcohol dehydrogenase: SaSA20_0053.
Benzoyl phosphate <=> Benzoate. Benzoyl phosphate + H2O <=> Benzoate + Orthophosphate (R01421, EC 3.6.1.7). Catalysed by acylphosphatase: SaSA20_1325.
L-Homoserine <=> O-Phospho-L-homoserine. ATP + L-Homoserine <=> ADP + O-Phospho-L-homoserine (R01771, EC 2.7.1.39). Catalysed by homoserine kinase: thrB (SaSA20_0944).
O-Phospho-L-homoserine <=> L-Threonine. O-Phospho-L-homoserine + H2O <=> L-Threonine + Orthophosphate (R01466, EC 4.2.3.1). Catalysed by threonine synthase: thrC (SaSA20_0055).
L-Threonine <=> Glycine. L-Threonine <=> Glycine + Acetaldehyde (R00751, EC 4.1.2.48). Catalysed by threonine aldolase: SaSA20_1463.
L-Homoserine <=> L-Aspartate 4-semialdehyde. L-Homoserine + NAD+ <=> L-Aspartate 4-semialdehyde + NADH + H+ (R01773, EC 1.1.1.3). Catalysed by homoserine dehydrogenase: hom (SaSA20_0945).
L-Homoserine <=> L-Aspartate 4-semialdehyde. L-Homoserine + NADP+ <=> L-Aspartate 4-semialdehyde + NADPH + H+ (R01775, EC 1.1.1.3). Catalysed by homoserine dehydrogenase: hom.
L-Rhamnulose 1-phosphate <=> (S)-Lactaldehyde + Glycerone phosphate. L-Rhamnulose 1-phosphate <=> Glycerone phosphate + (S)-Lactaldehyde (R02263, EC 4.1.2.19). Catalysed by rhamnulose-1-phosphate aldolase: rhaD (SaSA20_0407).
(S)-Lactate <=> Pyruvate. (S)-Lactate + NAD+ <=> Pyruvate + NADH + H+ (R00703, EC 1.1.1.27). Catalysed by L-lactate dehydrogenase: ldh_2 (SaSA20_0806).
N-Succinyl-LL-2,6-diaminoheptanedioate <=> LL-2,6-Diaminoheptanedioate. N-Succinyl-LL-2,6-diaminoheptanedioate + H2O <=> Succinate + LL-2,6-Diaminoheptanedioate (R02734, EC 3.5.1.18). Catalysed by succinyl-diaminopimelate desuccinylase: SaSA20_1356.
D-Fructose <=> D-Fructose 1-phosphate. Protein N(pi)-phospho-L-histidine + D-Fructose <=> Protein histidine + D-Fructose 1-phosphate (R03232, EC 2.7.1.202). Catalysed by fructose PTS system EIIBC or EIIC component: SaSA20_1086.
2-Carboxy-2,5-dihydro-5-oxofuran-2-acetate <=> 2-Oxo-2,3-dihydrofuran-5-acetate. 2-Carboxy-2,5-dihydro-5-oxofuran-2-acetate <=> 2-Oxo-2,3-dihydrofuran-5-acetate + CO2 (R03470, EC 4.1.1.44). Catalysed by 4-carboxymuconolactone decarboxylase: SaSA20_0391.
O-Phospho-L-serine <=> 3-Phosphonooxypyruvate. O-Phospho-L-serine + 2-Oxoglutarate <=> 3-Phosphonooxypyruvate + L-Glutamate (R04173, EC 2.6.1.52). Catalysed by phosphoserine aminotransferase: serC (SaSA20_1289).
3-Sulfocatechol <=> 2-Hydroxymuconate. 3-Sulfocatechol + Oxygen + H2O <=> 2-Hydroxymuconate + Sulfite (R07795, EC 1.13.11.2). Catalysed by catechol 2,3-dioxygenase: SaSA20_1692.
trans-3-Chloro-2-propene-1-ol <=> trans-3-Chloroallyl aldehyde. trans-3-Chloro-2-propene-1-ol + NAD+ <=> trans-3-Chloroallyl aldehyde + NADH + H+ (R05233, EC 1.1.1.1). Catalysed by acetaldehyde dehydrogenase / alcohol dehydrogenase: SaSA20_0053; alcohol dehydrogenase, propanol-preferring: adhP.
cis-3-Chloro-2-propene-1-ol <=> cis-3-Chloroallyl aldehyde. cis-3-Chloro-2-propene-1-ol + NAD+ <=> cis-3-Chloroallyl aldehyde + NADH + H+ (R05234, EC 1.1.1.1). Catalysed by acetaldehyde dehydrogenase / alcohol dehydrogenase: SaSA20_0053; alcohol dehydrogenase, propanol-preferring: adhP.
3-Vinylcatechol <=> 2-Hydroxy-6-oxoocta-2,4,7-trienoate. 3-Vinylcatechol + Oxygen <=> 2-Hydroxy-6-oxoocta-2,4,7-trienoate (R05404, EC 1.13.11.2). Catalysed by catechol 2,3-dioxygenase: SaSA20_1692.
4-Chlorocatechol <=> 5-Chloro-2-hydroxymuconic semialdehyde. 4-Chlorocatechol + Oxygen <=> 5-Chloro-2-hydroxymuconic semialdehyde (R05406, EC 1.13.11.2). Catalysed by catechol 2,3-dioxygenase: SaSA20_1692.
1-Hydroxymethylnaphthalene <=> 1-Naphthaldehyde. 1-Hydroxymethylnaphthalene + NAD+ <=> 1-Naphthaldehyde + NADH + H+ (R06917, EC 1.1.1.1). Catalysed by acetaldehyde dehydrogenase / alcohol dehydrogenase: SaSA20_0053; alcohol dehydrogenase, propanol-preferring: adhP.
(2-Naphthyl)methanol <=> 2-Naphthaldehyde. (2-Naphthyl)methanol + NAD+ <=> 2-Naphthaldehyde + NADH + H+ (R06927, EC 1.1.1.1). Catalysed by acetaldehyde dehydrogenase / alcohol dehydrogenase: SaSA20_0053; alcohol dehydrogenase, propanol-preferring: adhP.
2-Phenylacetamide <=> Phenylacetic acid. 2-Phenylacetamide + H2O <=> Phenylacetic acid + Ammonia (R02540, EC 3.5.1.4). Catalysed by amidase: SaSA20_1209, SaSA20_1329.
Benzamide <=> Benzoate. Benzamide + H2O <=> Benzoate + Ammonia (R05590, EC 3.5.1.4). Catalysed by amidase: SaSA20_1209, SaSA20_1329.
scyllo-Inositol <=> 2,4,6/3,5-Pentahydroxycyclohexanone. scyllo-Inositol + NADP+ <=> 2,4,6/3,5-Pentahydroxycyclohexanone + NADPH + H+ (R09954, EC 1.1.1.-). Catalysed by scyllo-inositol 2-dehydrogenase (NADP+): SaSA20_1267.

This pathway is Microbial metabolism in diverse environments - Streptococcus agalactiae SA20.
KEGG pathway sags01120
Class: Pathway map

## Modules complete in this genome
Pentose phosphate pathway, non-oxidative phase, fructose-6P => ribose-5P (M00007)
Ascorbate degradation, ascorbate => D-xylulose-5P (M00550)
